EMBL GEMs Inquilinus limosus DSM 16000: Glycerophospholipid metabolism
Organism: Inquilinus limosus DSM 16000
121 reactions and 22 genes.
The model file names no subsystems; reactions are grouped by the subsystem or pathway that their identifiers have in BiGG, VMH, KEGG or MetaCyc, so a group may be only a fragment of its pathway.

reaction | equation | compartment | EC | gene rule | PMID
2-acyl-glycerophospho-ethanolamine acyltransferase (n-C12:0) | 2-Acyl-sn-glycero-3-phosphoethanolamine (n-C12:0) + ATP + Dodecanoate (n-C12:0) → AMP + Phosphatidylethanolamine (didodecanoyl, n-C12:0) + Diphosphate | cytosol | - | WP_081688762.1 | -
2-acyl-glycerophospho-ethanolamine acyltransferase (n-C14:0) | 2-Acyl-sn-glycero-3-phosphoethanolamine (n-C14:0) + ATP + Tetradecanoate (n-C14:0) → AMP + Phosphatidylethanolamine (ditetradecanoyl, n-C14:0) + Diphosphate | cytosol | - | WP_081688762.1 | -
2-acyl-glycerophospho-ethanolamine acyltransferase (n-C16:0) | 2-Acyl-sn-glycero-3-phosphoethanolamine (n-C16:0) + ATP + Hexadecanoate (n-C16:0) → AMP + Phosphatidylethanolamine (dihexadecanoyl, n-C16:0) + Diphosphate | cytosol | 2.3.1.40 | WP_081688762.1 | -
2-acyl-glycerophospho-ethanolamine acyltransferase (n-C16:1) | 2-Acyl-sn-glycero-3-phosphoethanolamine (n-C16:1) + ATP + Hexadecenoate (n-C16:1) → AMP + Phosphatidylethanolamine (dihexadec-9enoyl, n-C16:1) + Diphosphate | cytosol | - | WP_081688762.1 | -
2-acyl-glycerophospho-ethanolamine acyltransferase (n-C18:0) | 2-Acyl-sn-glycero-3-phosphoethanolamine (n-C18:0) + ATP + Octadecanoate (n-C18:0) → AMP + Phosphatidylethanolamine (dioctadecanoyl, n-C18:0) + Diphosphate | cytosol | 2.3.1.40 | WP_081688762.1 | -
2-acyl-glycerophospho-ethanolamine acyltransferase (n-C18:1) | 2-Acyl-sn-glycero-3-phosphoethanolamine (n-C18:1) + ATP + Octadecenoate (n-C18:1) → AMP + Phosphatidylethanolamine (dioctadec-11-enoyl, n-C18:1) + Diphosphate | cytosol | - | WP_081688762.1 | -
Acyl-(acyl carrier protein):phosphate acyltransferase (C12:0) | Dodecanoyl-ACP (n-C12:0ACP) + H+ + Phosphate → Acyl carrier protein + Dodecanoly-phosphate (n-C12:0) | cytosol | - | WP_034851556.1 or (WP_026872739.1 and WP_034851556.1) | -
Acyl-phosphate:glycerol-3-phosphate acyltransferase (C12:0) | Dodecanoly-phosphate (n-C12:0) + Glycerol 3-phosphate → 1-dodecanoyl-sn-glycerol 3-phosphate + H+ + Phosphate | cytosol | - | WP_026871504.1 | -
1-tetradecanoyl-sn-glycerol 3-phosphate O-acyltransferase (n-C12:0) | 1-dodecanoyl-sn-glycerol 3-phosphate + Dodecanoyl-ACP (n-C12:0ACP) → Acyl carrier protein + 1,2-didodecanoyl-sn-glycerol 3-phosphate | cytosol | 2.3.1.51 | WP_026868472.1 | -
CDP-diacylglycerol synthetase (n-C12:0) | CTP + H+ + 1,2-didodecanoyl-sn-glycerol 3-phosphate → CDP-1,2-didodecanoylglycerol + Diphosphate | cytosol | 2.7.7.41 | WP_026873878.1 or WP_051247865.1 | -
Phosphatidylglycerol synthase (n-C12:0) | CDP-1,2-didodecanoylglycerol + Glycerol 3-phosphate → CMP + H+ + Phosphatidylglycerophosphate (didodecanoyl, n-C12:0) | cytosol | 2.7.8.5 | WP_026870912.1 or WP_081689070.1 | -
Phosphatidylglycerol phosphate phosphatase (n-C14:0) | H2O + Phosphatidylglycerophosphate (didodecanoyl, n-C12:0) → Phosphatidylglycerol (didodecanoyl, n-C12:0) + Phosphate | cytosol | 3.1.3.27 | WP_051248394.1 | -
Phosphatidate phosphatase (n-C12:0) | H2O + 1,2-didodecanoyl-sn-glycerol 3-phosphate → 1,2-Diacyl-sn-glycerol (didodecanoyl, n-C12:0) + Phosphate | cytosol | - | - | -
Diacylglycerol kinase (n-C12:0) | 1,2-Diacyl-sn-glycerol (didodecanoyl, n-C12:0) + ATP → ADP + H+ + 1,2-didodecanoyl-sn-glycerol 3-phosphate | cytosol | - | WP_026869245.1 | -
Acyl-(acyl carrier protein):phosphate acyltransferase (C14:0) | H+ + Myristoyl-ACP (n-C14:0ACP) + Phosphate → Acyl carrier protein + Tetradecanoyl-phosphate (n-C14:0) | cytosol | - | WP_034851556.1 or (WP_026872739.1 and WP_034851556.1) | -
Acyl-phosphate:glycerol-3-phosphate acyltransferase (C14:0) | Glycerol 3-phosphate + Tetradecanoyl-phosphate (n-C14:0) → 1-tetradecanoyl-sn-glycerol 3-phosphate + H+ + Phosphate | cytosol | - | WP_026871504.1 | -
1-tetradecanoyl-sn-glycerol 3-phosphate O-acyltransferase (n-C14:0) | 1-tetradecanoyl-sn-glycerol 3-phosphate + Myristoyl-ACP (n-C14:0ACP) → Acyl carrier protein + 1,2-ditetradecanoyl-sn-glycerol 3-phosphate | cytosol | 2.3.1.51 | WP_026868472.1 | -
CDP-diacylglycerol synthetase (n-C14:0) | CTP + H+ + 1,2-ditetradecanoyl-sn-glycerol 3-phosphate → CDP-1,2-ditetradecanoylglycerol + Diphosphate | cytosol | 2.7.7.41 | WP_026873878.1 or WP_051247865.1 | -
Phosphatidylglycerol synthase (n-C14:0) | CDP-1,2-ditetradecanoylglycerol + Glycerol 3-phosphate → CMP + H+ + Phosphatidylglycerophosphate (ditetradecanoyl, n-C14:0) | cytosol | - | WP_026870912.1 or WP_081689070.1 | -
Phosphatidylglycerol phosphate phosphatase (n-C14:0) | H2O + Phosphatidylglycerophosphate (ditetradecanoyl, n-C14:0) → Phosphatidylglycerol (ditetradecanoyl, n-C14:0) + Phosphate | cytosol | - | WP_051248394.1 | -
Phosphatidate phosphatase (n-C14:0) | H2O + 1,2-ditetradecanoyl-sn-glycerol 3-phosphate → 1,2-Diacyl-sn-glycerol (ditetradecanoyl, n-C14:0) + Phosphate | cytosol | - | - | -
Diacylglycerol kinase (n-C14:0) | 1,2-Diacyl-sn-glycerol (ditetradecanoyl, n-C14:0) + ATP → ADP + H+ + 1,2-ditetradecanoyl-sn-glycerol 3-phosphate | cytosol | - | WP_026869245.1 | -
Acyl-(acyl carrier protein):phosphate acyltransferase (C14:1) | H+ + Phosphate + Cis-tetradec-7-enoyl-[acyl-carrier protein] (n-C14:1) → Acyl carrier protein + Tetradecanoyl-phosphate (n-C14:1) | cytosol | - | WP_034851556.1 or (WP_026872739.1 and WP_034851556.1) | -
Acyl-phosphate:glycerol-3-phosphate acyltransferase (C14:1) | Glycerol 3-phosphate + Tetradecanoyl-phosphate (n-C14:1) → 1-tetradec-7-enoyl-sn-glycerol 3-phosphate + H+ + Phosphate | cytosol | - | WP_026871504.1 | -
1-tetradec-7-enoyl-sn-glycerol 3-phosphate O-acyltransferase (n-C14:1) | 1-tetradec-7-enoyl-sn-glycerol 3-phosphate + Cis-tetradec-7-enoyl-[acyl-carrier protein] (n-C14:1) → Acyl carrier protein + 1,2-ditetradec-7-enoyl-sn-glycerol 3-phosphate | cytosol | 2.3.1.51 | WP_026868472.1 | -
CDP-diacylglycerol synthetase (n-C14:1) | CTP + H+ + 1,2-ditetradec-7-enoyl-sn-glycerol 3-phosphate → CDP-1,2-ditetradec-7-enoylglycerol + Diphosphate | cytosol | 2.7.7.41 | WP_026873878.1 or WP_051247865.1 | -
Phosphatidylglycerol synthase (n-C14:1) | CDP-1,2-ditetradec-7-enoylglycerol + Glycerol 3-phosphate → CMP + H+ + Phosphatidylglycerophosphate (ditetradec-7-enoyl, n-C14:1) | cytosol | - | WP_026870912.1 or WP_081689070.1 | -
Phosphatidylglycerol phosphate phosphatase (n-C14:1) | H2O + Phosphatidylglycerophosphate (ditetradec-7-enoyl, n-C14:1) → Phosphatidylglycerol (ditetradec-7-enoyl, n-C14:1) + Phosphate | cytosol | - | WP_051248394.1 | -
Phosphatidate phosphatase (n-C14:1) | H2O + 1,2-ditetradec-7-enoyl-sn-glycerol 3-phosphate → 1,2-Diacyl-sn-glycerol (ditetradec-7-enoyl, n-C14:1) + Phosphate | cytosol | - | - | -
Diacylglycerol kinase (n-C14:1) | 1,2-Diacyl-sn-glycerol (ditetradec-7-enoyl, n-C14:1) + ATP → ADP + H+ + 1,2-ditetradec-7-enoyl-sn-glycerol 3-phosphate | cytosol | - | WP_026869245.1 | -
Acylphosphatase (C14:1) | H2O + Tetradecanoyl-phosphate (n-C14:1) → 2 H+ + Phosphate + Tetradecenoate (n-C14:1) | cytosol | - | - | -
2-acyl-glycerophospho-ethanolamine acyltransferase (n-C14:1) | 2-Acyl-sn-glycero-3-phosphoethanolamine (n-C14:1) + ATP + Tetradecenoate (n-C14:1) → AMP + Phosphatidylethanolamine (ditetradec-7-enoyl, n-C14:1) + Diphosphate | cytosol | - | WP_081688762.1 | -
Acyl-(acyl carrier protein):phosphate acyltransferase (C16:0) | H+ + Palmitoyl-ACP (n-C16:0ACP) + Phosphate → Acyl carrier protein + Hexadecanoyl-phosphate (n-C16:0) | cytosol | - | WP_034851556.1 or (WP_026872739.1 and WP_034851556.1) | -
Acyl-phosphate:glycerol-3-phosphate acyltransferase (C16:0) | Glycerol 3-phosphate + Hexadecanoyl-phosphate (n-C16:0) → 1-hexadecanoyl-sn-glycerol 3-phosphate + H+ + Phosphate | cytosol | - | WP_026871504.1 | -
1-hexadecanoyl-sn-glycerol 3-phosphate O-acyltransferase (n-C16:0) | 1-hexadecanoyl-sn-glycerol 3-phosphate + Palmitoyl-ACP (n-C16:0ACP) → Acyl carrier protein + 1,2-dihexadecanoyl-sn-glycerol 3-phosphate | cytosol | 2.3.1.51 | WP_026868472.1 or WP_034850628.1 | -
CDP-diacylglycerol synthetase (n-C16:0) | CTP + H+ + 1,2-dihexadecanoyl-sn-glycerol 3-phosphate → CDP-1,2-dihexadecanoylglycerol + Diphosphate | cytosol | 2.7.7.41 | WP_026873878.1 or WP_051247865.1 | -
Phosphatidylglycerol synthase (n-C16:0) | CDP-1,2-dihexadecanoylglycerol + Glycerol 3-phosphate → CMP + H+ + Phosphatidylglycerophosphate (dihexadecanoyl, n-C16:0) | cytosol | 2.7.8.5 | WP_026870912.1 or WP_081689070.1 | -
Phosphatidylglycerol phosphate phosphatase (n-C16:0) | H2O + Phosphatidylglycerophosphate (dihexadecanoyl, n-C16:0) → Phosphatidylglycerol (dihexadecanoyl, n-C16:0) + Phosphate | cytosol | 3.1.3.27 | WP_051248394.1 | -
Phosphatidylserine syntase (n-C16:0) | CDP-1,2-dihexadecanoylglycerol + L-Serine → CMP + H+ + Phosphatidylserine (dihexadecanoyl, n-C16:0) | cytosol | 2.7.8.8 | WP_026872735.1 or WP_026873519.1 | -
Phosphatidylserine decarboxylase (n-C16:0) | H+ + Phosphatidylserine (dihexadecanoyl, n-C16:0) → CO2 + Phosphatidylethanolamine (dihexadecanoyl, n-C16:0) | cytosol | 4.1.1.65 | WP_081689072.1 | -
Phosphatidate phosphatase (n-C16:0) | H2O + 1,2-dihexadecanoyl-sn-glycerol 3-phosphate → 1,2-Diacyl-sn-glycerol (dihexadecanoyl, n-C16:0) + Phosphate | cytosol | 3.1.3.4 | WP_051249105.1 | -
Diacylglycerol kinase (n-C16:0) | 1,2-Diacyl-sn-glycerol (dihexadecanoyl, n-C16:0) + ATP → ADP + H+ + 1,2-dihexadecanoyl-sn-glycerol 3-phosphate | cytosol | 2.7.1.107 | WP_026869245.1 | -
Acyl-(acyl carrier protein):phosphate acyltransferase (C16:1) | H+ + Cis-hexadec-9-enoyl-[acyl-carrier protein] (n-C16:1) + Phosphate → Acyl carrier protein + Hexadecanoyl-phosphate (n-C16:1) | cytosol | - | WP_034851556.1 or (WP_026872739.1 and WP_034851556.1) | -
Acyl-phosphate:glycerol-3-phosphate acyltransferase (C16:1) | Glycerol 3-phosphate + Hexadecanoyl-phosphate (n-C16:1) → 1-hexadec-9-enoyl-sn-glycerol 3-phosphate + H+ + Phosphate | cytosol | - | WP_026871504.1 | -
1-hexadec-7-enoyl-sn-glycerol 3-phosphate O-acyltransferase (n-C16:1) | 1-hexadec-9-enoyl-sn-glycerol 3-phosphate + Cis-hexadec-9-enoyl-[acyl-carrier protein] (n-C16:1) → Acyl carrier protein + 1,2-dihexadec-9-enoyl-sn-glycerol 3-phosphate | cytosol | 2.3.1.51 | WP_026868472.1 | -
CDP-diacylglycerol synthetase (n-C16:1) | CTP + H+ + 1,2-dihexadec-9-enoyl-sn-glycerol 3-phosphate → CDP-1,2-dihexadec-9-enoylglycerol + Diphosphate | cytosol | 2.7.7.41 | WP_026873878.1 or WP_051247865.1 | -
Phosphatidylglycerol synthase (n-C16:1) | CDP-1,2-dihexadec-9-enoylglycerol + Glycerol 3-phosphate → CMP + H+ + Phosphatidylglycerophosphate (dihexadec-9-enoyl, n-C16:1) | cytosol | 2.7.8.5 | WP_026870912.1 or WP_081689070.1 | -
Phosphatidylglycerol phosphate phosphatase (n-C16:1) | H2O + Phosphatidylglycerophosphate (dihexadec-9-enoyl, n-C16:1) → Phosphatidylglycerol (dihexadec-9-enoyl, n-C16:1) + Phosphate | cytosol | 3.1.3.27 | WP_051248394.1 | -
Phosphatidate phosphatase (n-C16:1) | H2O + 1,2-dihexadec-9-enoyl-sn-glycerol 3-phosphate → 1,2-Diacyl-sn-glycerol (dihexadec-9-enoyl, n-C16:1) + Phosphate | cytosol | - | - | -
Diacylglycerol kinase (n-C16:1) | 1,2-Diacyl-sn-glycerol (dihexadec-9-enoyl, n-C16:1) + ATP → ADP + H+ + 1,2-dihexadec-9-enoyl-sn-glycerol 3-phosphate | cytosol | - | WP_026869245.1 | -
Acyl-(acyl carrier protein):phosphate acyltransferase (C18:0) | H+ + Octadecanoyl-ACP (n-C18:0ACP) + Phosphate → Acyl carrier protein + Octadecanoyl-phosphate (n-C18:0) | cytosol | - | WP_034851556.1 or (WP_026872739.1 and WP_034851556.1) | -
Acyl-phosphate:glycerol-3-phosphate acyltransferase (C18:0) | Glycerol 3-phosphate + Octadecanoyl-phosphate (n-C18:0) → 1-octadecanoyl-sn-glycerol 3-phosphate + H+ + Phosphate | cytosol | - | WP_026871504.1 | -
1-octadecanoyl-sn-glycerol 3-phosphate O-acyltransferase (n-C18:0) | 1-octadecanoyl-sn-glycerol 3-phosphate + Octadecanoyl-ACP (n-C18:0ACP) → Acyl carrier protein + 1,2-dioctadecanoyl-sn-glycerol 3-phosphate | cytosol | 2.3.1.51 | WP_026868472.1 | -
CDP-diacylglycerol synthetase (n-C18:0) | CTP + H+ + 1,2-dioctadecanoyl-sn-glycerol 3-phosphate → CDP-1,2-dioctadecanoylglycerol + Diphosphate | cytosol | 2.7.7.41 | WP_026873878.1 or WP_051247865.1 | -
Phosphatidylglycerol synthase (n-C18:0) | CDP-1,2-dioctadecanoylglycerol + Glycerol 3-phosphate → CMP + H+ + Phosphatidylglycerophosphate (dioctadecanoyl, n-C18:0) | cytosol | 2.7.8.5 | WP_026870912.1 or WP_081689070.1 | -
Phosphatidylglycerol phosphate phosphatase (n-C18:0) | H2O + Phosphatidylglycerophosphate (dioctadecanoyl, n-C18:0) → Phosphatidylglycerol (dioctadecanoyl, n-C18:0) + Phosphate | cytosol | 3.1.3.27 | WP_051248394.1 | -
Phosphatidylserine syntase (n-C18:0) | CDP-1,2-dioctadecanoylglycerol + L-Serine → CMP + H+ + Phosphatidylserine (dioctadecanoyl, n-C18:0) | cytosol | 2.7.8.8 | WP_026872735.1 or WP_026873519.1 | -
Phosphatidylserine decarboxylase (n-C18:0) | H+ + Phosphatidylserine (dioctadecanoyl, n-C18:0) → CO2 + Phosphatidylethanolamine (dioctadecanoyl, n-C18:0) | cytosol | 4.1.1.65 | WP_081689072.1 | -
Phosphatidate phosphatase (n-C18:0) | H2O + 1,2-dioctadecanoyl-sn-glycerol 3-phosphate → 1,2-Diacyl-sn-glycerol (dioctadecanoyl, n-C18:0) + Phosphate | cytosol | - | - | -
Diacylglycerol kinase (n-C18:0) | 1,2-Diacyl-sn-glycerol (dioctadecanoyl, n-C18:0) + ATP → ADP + H+ + 1,2-dioctadecanoyl-sn-glycerol 3-phosphate | cytosol | - | WP_026869245.1 | -
Acyl-(acyl carrier protein):phosphate acyltransferase (C18:1) | H+ + Cis-octadec-11-enoyl-[acyl-carrier protein] (n-C18:1) + Phosphate → Acyl carrier protein + Octadecanoyl-phosphate (n-C18:1) | cytosol | - | WP_034851556.1 or (WP_026872739.1 and WP_034851556.1) | -
Acyl-phosphate:glycerol-3-phosphate acyltransferase (C18:1) | Glycerol 3-phosphate + Octadecanoyl-phosphate (n-C18:1) → 1-octadec-11-enoyl-sn-glycerol 3-phosphate + H+ + Phosphate | cytosol | - | WP_026871504.1 | -
1-octadec-7-enoyl-sn-glycerol 3-phosphate O-acyltransferase (n-C18:1) | 1-octadec-11-enoyl-sn-glycerol 3-phosphate + Cis-octadec-11-enoyl-[acyl-carrier protein] (n-C18:1) → Acyl carrier protein + 1,2-dioctadec-11-enoyl-sn-glycerol 3-phosphate | cytosol | 2.3.1.51 | WP_026868472.1 | -
CDP-diacylglycerol synthetase (n-C18:1) | CTP + H+ + 1,2-dioctadec-11-enoyl-sn-glycerol 3-phosphate → CDP-1,2-dioctadec-11-enoylglycerol + Diphosphate | cytosol | 2.7.7.41 | WP_026873878.1 or WP_051247865.1 | -
Phosphatidylglycerol synthase (n-C18:1) | CDP-1,2-dioctadec-11-enoylglycerol + Glycerol 3-phosphate → CMP + H+ + Phosphatidylglycerophosphate (dioctadec-11-enoyl, n-C18:1) | cytosol | 2.7.8.5 | WP_026870912.1 or WP_081689070.1 | -
Phosphatidylglycerol phosphate phosphatase (n-C18:1) | H2O + Phosphatidylglycerophosphate (dioctadec-11-enoyl, n-C18:1) → Phosphatidylglycerol (dioctadec-11-enoyl, n-C18:1) + Phosphate | cytosol | 3.1.3.27 | WP_051248394.1 | -
Phosphatidate phosphatase (n-C18:1) | H2O + 1,2-dioctadec-11-enoyl-sn-glycerol 3-phosphate → 1,2-Diacyl-sn-glycerol (dioctadec-11-enoyl, n-C18:1) + Phosphate | cytosol | - | - | -
Diacylglycerol kinase (n-C18:1) | 1,2-Diacyl-sn-glycerol (dioctadec-11-enoyl, n-C18:1) + ATP → ADP + H+ + 1,2-dioctadec-11-enoyl-sn-glycerol 3-phosphate | cytosol | - | WP_026869245.1 | -
Glycerophosphodiester phosphodiesterase (Glycerophosphocholine) | Sn-Glycero-3-phosphocholine + H2O → Choline + Glycerol 3-phosphate + H+ | cytosol | 3.1.4.46 | WP_026873392.1 or WP_051248418.1 | -
Glycerol-3-phosphate dehydrogenase (NAD) | Glycerol 3-phosphate + Nicotinamide adenine dinucleotide ⇌ Dihydroxyacetone phosphate + H+ + Nicotinamide adenine dinucleotide - reduced | cytosol | 1.1.1.94 | WP_026869443.1 or WP_026871651.1 | -
Glycerophosphodiester phosphodiesterase (Glycerophosphocholine) | Sn-Glycero-3-phosphocholine + H2O → Choline + Glycerol 3-phosphate + H+ | periplasm | 3.1.4.46 | - | -
Glycerophosphodiester phosphodiesterase (Glycerophosphoethanolamine) | Sn-Glycero-3-phosphoethanolamine + H2O → Ethanolamine + Glycerol 3-phosphate + H+ | cytosol | 3.1.4.46 | WP_026873392.1 or WP_051248418.1 | -
Glycerophosphodiester phosphodiesterase (Glycerophosphoserine) | Glycerophosphoserine + H2O → Glycerol 3-phosphate + H+ + L-Serine | cytosol | 3.1.4.46 | WP_026873392.1 or WP_051248418.1 | -
Glycerophosphodiester phosphodiesterase (Glycerophosphoglycerol) | Glycerophosphoglycerol + H2O → Glycerol + Glycerol 3-phosphate + H+ | cytosol | 3.1.4.46 | WP_026873392.1 or WP_051248418.1 | -
Glycerophosphodiester phosphodiesterase (Glycerophosphoinositol) | Sn-Glycero-3-phospho-1-inositol + H2O → Glycerol 3-phosphate + H+ + Myo-Inositol | cytosol | 3.1.4.44 | WP_026873392.1 or WP_051248418.1 | -
Phosphatidylglycerol phosphate phosphatase (periplasm, n-C14:0) | H2O + Phosphatidylglycerophosphate (didodecanoyl, n-C12:0) → Phosphatidylglycerol (didodecanoyl, n-C12:0) + Phosphate | periplasm | 3.1.3.27 | WP_051248394.1 | -
Cardiolipin synthase (periplasmic, n-C12:0) | 2 Phosphatidylglycerol (didodecanoyl, n-C12:0) ⇌ Cardiolipin (tetradodecanoyl, n-C12:0) + Glycerol | periplasm | - | WP_026872294.1 | -
Cardiolipin hydrolase (periplasm, n-C12:0) | Cardiolipin (tetradodecanoyl, n-C12:0) + H2O → H+ + 1,2-didodecanoyl-sn-glycerol 3-phosphate + Phosphatidylglycerol (didodecanoyl, n-C12:0) | periplasm | - | - | -
Phospholipase A2 (phosphatidate, n-C12:0) (periplasm) | H2O + 1,2-didodecanoyl-sn-glycerol 3-phosphate → 1-dodecanoyl-sn-glycerol 3-phosphate + Dodecanoate (n-C12:0) + H+ | periplasm | 3.1.1.4 | - | -
Lysophospholipase L1 (2-acylglycerophosphotidate, n-C12:0) (periplasm) | 1-dodecanoyl-sn-glycerol 3-phosphate + H2O → Dodecanoate (n-C12:0) + Glycerol 3-phosphate + H+ | periplasm | 3.1.1.5 | WP_051247615.1 | -
Cardiolipin synthase (periplasmic, n-C14:0) | 2 Phosphatidylglycerol (ditetradecanoyl, n-C14:0) ⇌ Cardiolipin (tetratetradecanoyl, n-C14:0) + Glycerol | periplasm | - | WP_026872294.1 | -
Cardiolipin hydrolase (periplasm, n-C14:0) | Cardiolipin (tetratetradecanoyl, n-C14:0) + H2O → H+ + 1,2-ditetradecanoyl-sn-glycerol 3-phosphate + Phosphatidylglycerol (ditetradecanoyl, n-C14:0) | periplasm | - | - | -
Phospholipase A2 (phosphatidate, n-C14:0) (periplasm) | H2O + 1,2-ditetradecanoyl-sn-glycerol 3-phosphate → 1-tetradecanoyl-sn-glycerol 3-phosphate + H+ + Tetradecanoate (n-C14:0) | periplasm | 3.1.1.4 | - | -
Lysophospholipase L1 (2-acylglycerophosphotidate, n-C14:0) (periplasm) | 1-tetradecanoyl-sn-glycerol 3-phosphate + H2O → Glycerol 3-phosphate + H+ + Tetradecanoate (n-C14:0) | periplasm | 3.1.1.5 | WP_051247615.1 | -
Cardiolipin synthase (periplasmic, n-C14:1) | 2 Phosphatidylglycerol (ditetradec-7-enoyl, n-C14:1) ⇌ Cardiolipin (tetratetradec-7-enoyl, n-C14:1) + Glycerol | periplasm | - | WP_026872294.1 | -
Cardiolipin hydrolase (periplasm, n-C14:1) | Cardiolipin (tetratetradec-7-enoyl, n-C14:1) + H2O → H+ + 1,2-ditetradec-7-enoyl-sn-glycerol 3-phosphate + Phosphatidylglycerol (ditetradec-7-enoyl, n-C14:1) | periplasm | - | - | -
Phospholipase A2 (phosphatidate, n-C14:1) (periplasm) | H2O + 1,2-ditetradec-7-enoyl-sn-glycerol 3-phosphate → 1-tetradec-7-enoyl-sn-glycerol 3-phosphate + H+ + Tetradecenoate (n-C14:1) | periplasm | 3.1.1.4 | - | -
Lysophospholipase L1 (2-acylglycerophosphotidate, n-C14:1) (periplasm) | 1-tetradec-7-enoyl-sn-glycerol 3-phosphate + H2O → Glycerol 3-phosphate + H+ + Tetradecenoate (n-C14:1) | periplasm | 3.1.1.5 | WP_051247615.1 | -
Cardiolipin synthase (periplasmic, n-C16:0) | 2 Phosphatidylglycerol (dihexadecanoyl, n-C16:0) ⇌ Cardiolipin (tetrahexadecanoyl, n-C16:0) + Glycerol | periplasm | - | WP_026872294.1 | -
Cardiolipin hydrolase (periplasm, n-C16:0) | Cardiolipin (tetrahexadecanoyl, n-C16:0) + H2O → H+ + 1,2-dihexadecanoyl-sn-glycerol 3-phosphate + Phosphatidylglycerol (dihexadecanoyl, n-C16:0) | periplasm | - | - | -
Phospholipase A2 (phosphatidate, n-C16:0) (periplasm) | H2O + 1,2-dihexadecanoyl-sn-glycerol 3-phosphate → 1-hexadecanoyl-sn-glycerol 3-phosphate + H+ + Hexadecanoate (n-C16:0) | periplasm | 3.1.1.4 | - | -
Lysophospholipase L1 (2-acylglycerophosphotidate, n-C16:0) (periplasm) | 1-hexadecanoyl-sn-glycerol 3-phosphate + H2O → Glycerol 3-phosphate + H+ + Hexadecanoate (n-C16:0) | periplasm | 3.1.1.5 | WP_051247615.1 | -
Phospholipase A2 (phosphatidylglycerol, n-C16:0) (periplasm) | H2O + Phosphatidylglycerol (dihexadecanoyl, n-C16:0) → 1-Acyl-sn-glycero-3-phosphoglycerol (n-C16:0) + H+ + Hexadecanoate (n-C16:0) | periplasm | - | - | -
Lysophospholipase L1 (2-acylglycerophosphoglycerol, n-C16:0) (periplasm) | 1-Acyl-sn-glycero-3-phosphoglycerol (n-C16:0) + H2O → Glycerophosphoglycerol + H+ + Hexadecanoate (n-C16:0) | periplasm | - | WP_051247615.1 | -
Cardiolipin synthase (periplasmic, n-C16:1) | 2 Phosphatidylglycerol (dihexadec-9-enoyl, n-C16:1) ⇌ Cardiolipin (tetrahexadec-9-enoyl, n-C16:1) + Glycerol | periplasm | - | WP_026872294.1 | -
Cardiolipin hydrolase (periplasm, n-C16:1) | Cardiolipin (tetrahexadec-9-enoyl, n-C16:1) + H2O → H+ + 1,2-dihexadec-9-enoyl-sn-glycerol 3-phosphate + Phosphatidylglycerol (dihexadec-9-enoyl, n-C16:1) | periplasm | - | - | -
Phospholipase A2 (phosphatidate, n-C16:1) (periplasm) | H2O + 1,2-dihexadec-9-enoyl-sn-glycerol 3-phosphate → 1-hexadec-9-enoyl-sn-glycerol 3-phosphate + H+ + Hexadecenoate (n-C16:1) | periplasm | - | - | -
Lysophospholipase L1 (2-acylglycerophosphotidate, n-C16:1) (periplasm) | 1-hexadec-9-enoyl-sn-glycerol 3-phosphate + H2O → Glycerol 3-phosphate + H+ + Hexadecenoate (n-C16:1) | periplasm | - | WP_051247615.1 | -
Cardiolipin synthase (periplasmic, n-C18:0) | 2 Phosphatidylglycerol (dioctadecanoyl, n-C18:0) ⇌ Cardiolipin (tetraoctadecanoyl, n-C18:0) + Glycerol | periplasm | - | WP_026872294.1 | -
Cardiolipin hydrolase (periplasm, n-C18:0) | Cardiolipin (tetraoctadecanoyl, n-C18:0) + H2O → H+ + 1,2-dioctadecanoyl-sn-glycerol 3-phosphate + Phosphatidylglycerol (dioctadecanoyl, n-C18:0) | periplasm | - | - | -
Phospholipase A2 (phosphatidate, n-C18:0) (periplasm) | H2O + 1,2-dioctadecanoyl-sn-glycerol 3-phosphate → 1-octadecanoyl-sn-glycerol 3-phosphate + H+ + Octadecanoate (n-C18:0) | periplasm | 3.1.1.4 | - | -
Lysophospholipase L1 (2-acylglycerophosphotidate, n-C18:0) (periplasm) | 1-octadecanoyl-sn-glycerol 3-phosphate + H2O → Glycerol 3-phosphate + H+ + Octadecanoate (n-C18:0) | periplasm | 3.1.1.5 | WP_051247615.1 | -
Cardiolipin synthase (periplasmic, n-C18:1) | 2 Phosphatidylglycerol (dioctadec-11-enoyl, n-C18:1) ⇌ Cardiolipin (tetraoctadec-11-enoyl, n-C18:1) + Glycerol | periplasm | - | WP_026872294.1 | -
Cardiolipin hydrolase (periplasm, n-C18:1) | Cardiolipin (tetraoctadec-11-enoyl, n-C18:1) + H2O → H+ + 1,2-dioctadec-11-enoyl-sn-glycerol 3-phosphate + Phosphatidylglycerol (dioctadec-11-enoyl, n-C18:1) | periplasm | - | - | -
Phospholipase A2 (phosphatidate, n-C18:1) (periplasm) | H2O + 1,2-dioctadec-11-enoyl-sn-glycerol 3-phosphate → 1-octadec-11-enoyl-sn-glycerol 3-phosphate + H+ + Octadecenoate (n-C18:1) | periplasm | - | - | -
Lysophospholipase L1 (2-acylglycerophosphotidate, n-C18:1) (periplasm) | 1-octadec-11-enoyl-sn-glycerol 3-phosphate + H2O → Glycerol 3-phosphate + H+ + Octadecenoate (n-C18:1) | periplasm | - | WP_051247615.1 | -
Phosphatidylglycerol phosphate phosphatase (periplasm, n-C14:0) | H2O + Phosphatidylglycerophosphate (ditetradecanoyl, n-C14:0) → Phosphatidylglycerol (ditetradecanoyl, n-C14:0) + Phosphate | periplasm | - | WP_051248394.1 | -
Phosphatidylglycerol phosphate phosphatase (periplasm, n-C14:1) | H2O + Phosphatidylglycerophosphate (ditetradec-7-enoyl, n-C14:1) → Phosphatidylglycerol (ditetradec-7-enoyl, n-C14:1) + Phosphate | periplasm | - | WP_051248394.1 | -
Phosphatidylglycerol phosphate phosphatase (periplasm, n-C16:0) | H2O + Phosphatidylglycerophosphate (dihexadecanoyl, n-C16:0) → Phosphatidylglycerol (dihexadecanoyl, n-C16:0) + Phosphate | periplasm | 3.1.3.27 | WP_051248394.1 | -
Phosphatidylglycerol phosphate phosphatase (periplasm, n-C16:1) | H2O + Phosphatidylglycerophosphate (dihexadec-9-enoyl, n-C16:1) → Phosphatidylglycerol (dihexadec-9-enoyl, n-C16:1) + Phosphate | periplasm | 3.1.3.27 | WP_051248394.1 | -
Phosphatidylglycerol phosphate phosphatase (periplasm, n-C18:0) | H2O + Phosphatidylglycerophosphate (dioctadecanoyl, n-C18:0) → Phosphatidylglycerol (dioctadecanoyl, n-C18:0) + Phosphate | periplasm | 3.1.3.27 | WP_051248394.1 | -
Phosphatidylglycerol phosphate phosphatase (periplasm, n-C18:1) | H2O + Phosphatidylglycerophosphate (dioctadec-11-enoyl, n-C18:1) → Phosphatidylglycerol (dioctadec-11-enoyl, n-C18:1) + Phosphate | periplasm | 3.1.3.27 | WP_051248394.1 | -
Phospholipase A1 (phosphatidylethanolamine, n-C12:0) (periplasm) | H2O + Phosphatidylethanolamine (didodecanoyl, n-C12:0) → 2-Acyl-sn-glycero-3-phosphoethanolamine (n-C12:0) + Dodecanoate (n-C12:0) + H+ | periplasm | - | - | -
Phospholipase A1 (phosphatidylethanolamine, n-C14:0) (periplasm) | H2O + Phosphatidylethanolamine (ditetradecanoyl, n-C14:0) → 2-Acyl-sn-glycero-3-phosphoethanolamine (n-C14:0) + H+ + Tetradecanoate (n-C14:0) | periplasm | - | - | -
Phospholipase A1 (phosphatidylethanolamine, n-C14:1) (periplasm) | H2O + Phosphatidylethanolamine (ditetradec-7-enoyl, n-C14:1) → 2-Acyl-sn-glycero-3-phosphoethanolamine (n-C14:1) + H+ + Tetradecenoate (n-C14:1) | periplasm | - | - | -
Phospholipase A1 (phosphatidylethanolamine, n-C16:1) (periplasm) | H2O + Phosphatidylethanolamine (dihexadec-9enoyl, n-C16:1) → 2-Acyl-sn-glycero-3-phosphoethanolamine (n-C16:1) + H+ + Hexadecenoate (n-C16:1) | periplasm | - | - | -
Phospholipase A1 (phosphatidylethanolamine, n-C18:1) (periplasm) | H2O + Phosphatidylethanolamine (dioctadec-11-enoyl, n-C18:1) → 2-Acyl-sn-glycero-3-phosphoethanolamine (n-C18:1) + H+ + Octadecenoate (n-C18:1) | periplasm | - | - | -
Phospholipase A2 (phosphatidylethanolamine, n-C16:0) (periplasm) | H2O + Phosphatidylethanolamine (dihexadecanoyl, n-C16:0) → 1-Acyl-sn-glycero-3-phosphoethanolamine (n-C16:0) + H+ + Hexadecanoate (n-C16:0) | periplasm | - | - | -
Lysophospholipase L1 (2-acylglycerophosphoethanolamine, n-C16:0) (periplasm) | 1-Acyl-sn-glycero-3-phosphoethanolamine (n-C16:0) + H2O → Sn-Glycero-3-phosphoethanolamine + H+ + Hexadecanoate (n-C16:0) | periplasm | - | WP_051247615.1 | -
Phospholipase A2 (phosphatidylethanolamine, n-C18:0) (periplasm) | H2O + Phosphatidylethanolamine (dioctadecanoyl, n-C18:0) → 1-Acyl-sn-glycero-3-phosphoethanolamine (n-C18:0) + H+ + Octadecanoate (n-C18:0) | periplasm | - | - | -
Lysophospholipase L1 (2-acylglycerophosphoethanolamine, n-C18:0) (periplasm) | 1-Acyl-sn-glycero-3-phosphoethanolamine (n-C18:0) + H2O → Sn-Glycero-3-phosphoethanolamine + H+ + Octadecanoate (n-C18:0) | periplasm | - | WP_051247615.1 | -

Genes: WP_081688762.1, WP_034851556.1, WP_026872739.1, WP_026868472.1, WP_034850628.1, WP_026871504.1, WP_026872294.1, WP_026869245.1, WP_026873878.1, WP_051247865.1, WP_026869443.1, WP_026871651.1, WP_026873392.1, WP_051248418.1, WP_051247615.1, WP_051249105.1, WP_051248394.1, WP_026870912.1, WP_081689070.1, WP_081689072.1, WP_026872735.1, WP_026873519.1